Pathway: Sulfur relay system - Helicobacter pylori oki128
KEGG pathway hpyd04122
Organism: Helicobacter pylori oki128 (Prokaryotes > Bacteria > Campylobacterota > Helicobacter)
Projected from a reference pathway through KEGG orthologs, so not all of it need apply to this organism.
Class: Genetic Information Processing > Folding, sorting and degradation

[Interactions and regulation (reference wiring, genes placed by orthology)]
* HPOKI128_03830 [moaD] activates HPOKI128_03825 [MOCS2B].

[Genes]
* HPOKI128_01200: cysteine desulfarase [K04487; EC 2.8.1.7]
* HPOKI128_06015: ATP-binding protein [K00566; EC 2.8.1.13]
* HPOKI128_07225: thiouridylase [K00566; EC 2.8.1.13]
* HPOKI128_03825: molybdenum cofactor biosynthesis protein MoaE [K03635; EC 2.8.1.12]
* HPOKI128_03665: molybdenum cofactor biosynthesis protein MoeA [K03639; EC 4.1.99.22]
* HPOKI128_03830: molybdenum cofactor biosynthesis protein MoaD [K03636]
* HPOKI128_03815: molybdenum cofactor biosynthesis protein C [K03637; EC 4.6.1.17]
* HPOKI128_03820: molybdopterin adenylyltransferase [K03831; EC 2.7.7.75]
